A KEGG organism pathway
Organism: Cronobacter sakazakii ATCC BAA-894 (Prokaryotes > Bacteria > Enterobacteria > Cronobacter)
Projected from a reference pathway through KEGG orthologs, so not all of it need apply to this organism.

Reaction sequence 1:
Step 1: Pyruvate => (S)-2-Acetolactate. (S)-2-Acetolactate + CO2 <=> 2 Pyruvate (R00226, EC 2.2.1.6). Catalysed by acetolactate synthase I/II/III large subunit: ESA_00861, ESA_03261, ESA_03788; acetolactate synthase I/III small subunit: ESA_03260; acetolactate synthase II small subunit: ESA_03787.
Step 2: (S)-2-Acetolactate <=> 3-Hydroxy-3-methyl-2-oxobutanoic acid (R05071, EC 1.1.1.86). Catalysed by ketol-acid reductoisomerase: ESA_03781.
Step 3: 3-Hydroxy-3-methyl-2-oxobutanoic acid => (R)-2,3-Dihydroxy-3-methylbutanoate. (R)-2,3-Dihydroxy-3-methylbutanoate + NADP+ <=> 3-Hydroxy-3-methyl-2-oxobutanoic acid + NADPH + H+ (R04440, EC 1.1.1.86). Catalysed by ketol-acid reductoisomerase: ESA_03781.
- Alternative to steps 2-3: (S)-2-Acetolactate => (R)-2,3-Dihydroxy-3-methylbutanoate. (R)-2,3-Dihydroxy-3-methylbutanoate + NADP+ <=> (S)-2-Acetolactate + NADPH + H+ (R04439, EC 1.1.1.86). Catalysed by ketol-acid reductoisomerase: ESA_03781.
Step 4: (R)-2,3-Dihydroxy-3-methylbutanoate => 3-Methyl-2-oxobutanoic acid. (R)-2,3-Dihydroxy-3-methylbutanoate <=> 3-Methyl-2-oxobutanoic acid + H2O (R04441, EC 4.2.1.9). Catalysed by dihydroxy-acid dehydratase: ESA_03785.
Step 5: 3-Methyl-2-oxobutanoic acid <=> L-Valine. L-Valine + 2-Oxoglutarate <=> 3-Methyl-2-oxobutanoic acid + L-Glutamate (R01214, EC 2.6.1.42). Catalysed by branched-chain amino acid aminotransferase: ESA_03786.
Step 6: New starting compound: 2-Oxobutanoate => (S)-2-Aceto-2-hydroxybutanoate. Pyruvate + 2-Oxobutanoate <=> (S)-2-Aceto-2-hydroxybutanoate + CO2 (R08648, EC 2.2.1.6). Catalysed by acetolactate synthase I/II/III large subunit: ESA_00861, ESA_03261, ESA_03788; acetolactate synthase I/III small subunit: ESA_03260; acetolactate synthase II small subunit: ESA_03787.
Step 7: (S)-2-Aceto-2-hydroxybutanoate <=> (R)-3-Hydroxy-3-methyl-2-oxopentanoate (R05069, EC 1.1.1.86). Catalysed by ketol-acid reductoisomerase: ESA_03781.
Step 8: (R)-3-Hydroxy-3-methyl-2-oxopentanoate => (R)-2,3-Dihydroxy-3-methylpentanoate. (R)-2,3-Dihydroxy-3-methylpentanoate + NADP+ <=> (R)-3-Hydroxy-3-methyl-2-oxopentanoate + NADPH + H+ (R05068, EC 1.1.1.86). Catalysed by ketol-acid reductoisomerase: ESA_03781.
Step 9: (R)-2,3-Dihydroxy-3-methylpentanoate => (S)-3-Methyl-2-oxopentanoic acid. (R)-2,3-Dihydroxy-3-methylpentanoate <=> (S)-3-Methyl-2-oxopentanoic acid + H2O (R05070, EC 4.2.1.9). Catalysed by dihydroxy-acid dehydratase: ESA_03785.
Step 10: (S)-3-Methyl-2-oxopentanoic acid <=> L-Isoleucine. L-Isoleucine + 2-Oxoglutarate <=> (S)-3-Methyl-2-oxopentanoic acid + L-Glutamate (R02199, EC 2.6.1.42). Catalysed by branched-chain amino acid aminotransferase: ESA_03786.

Reaction sequence 2:
Step 1: L-Aspartate => 4-Phospho-L-aspartate. ATP + L-Aspartate <=> ADP + 4-Phospho-L-aspartate (R00480, EC 2.7.2.4). Catalysed by aspartate kinase: ESA_00067; bifunctional aspartokinase / homoserine dehydrogenase 1: ESA_03335; bifunctional aspartokinase / homoserine dehydrogenase 2: ESA_03821.
Step 2: 4-Phospho-L-aspartate => L-Aspartate 4-semialdehyde. L-Aspartate 4-semialdehyde + Orthophosphate + NADP+ <=> 4-Phospho-L-aspartate + NADPH + H+ (R02291, EC 1.2.1.11). Catalysed by aspartate-semialdehyde dehydrogenase: ESA_04308.
Step 3: L-Aspartate 4-semialdehyde => (2S,4S)-4-Hydroxy-2,3,4,5-tetrahydrodipicolinate. L-Aspartate 4-semialdehyde + Pyruvate <=> (2S,4S)-4-Hydroxy-2,3,4,5-tetrahydrodipicolinate + H2O (R10147, EC 4.3.3.7). Catalysed by 4-hydroxy-tetrahydrodipicolinate synthase: ESA_00771, ESA_pESA3p05488.
Step 4: (2S,4S)-4-Hydroxy-2,3,4,5-tetrahydrodipicolinate => 2,3,4,5-Tetrahydrodipicolinate. 2,3,4,5-Tetrahydrodipicolinate + NAD+ + H2O <=> (2S,4S)-4-Hydroxy-2,3,4,5-tetrahydrodipicolinate + NADH + H+ (R04198, EC 1.17.1.8). Catalysed by 4-hydroxy-tetrahydrodipicolinate reductase: ESA_03300. Alternatively: 2,3,4,5-Tetrahydrodipicolinate + NADP+ + H2O <=> (2S,4S)-4-Hydroxy-2,3,4,5-tetrahydrodipicolinate + NADPH + H+ (R04199, EC 1.17.1.8). Catalysed by 4-hydroxy-tetrahydrodipicolinate reductase: ESA_03300.
Step 5: 2,3,4,5-Tetrahydrodipicolinate => N-Succinyl-2-L-amino-6-oxoheptanedioate. Succinyl-CoA + 2,3,4,5-Tetrahydrodipicolinate + H2O <=> CoA + N-Succinyl-2-L-amino-6-oxoheptanedioate (R04365, EC 2.3.1.117). Catalysed by 2,3,4,5-tetrahydropyridine-2,6-dicarboxylate N-succinyltransferase: ESA_03177.
Step 6: N-Succinyl-2-L-amino-6-oxoheptanedioate => N-Succinyl-LL-2,6-diaminoheptanedioate. N-Succinyl-LL-2,6-diaminoheptanedioate + 2-Oxoglutarate <=> N-Succinyl-2-L-amino-6-oxoheptanedioate + L-Glutamate (R04475, EC 2.6.1.17). Catalysed by acetylornithine/N-succinyldiaminopimelate aminotransferase: ESA_04374.
Step 7: N-Succinyl-LL-2,6-diaminoheptanedioate => LL-2,6-Diaminoheptanedioate. N-Succinyl-LL-2,6-diaminoheptanedioate + H2O <=> Succinate + LL-2,6-Diaminoheptanedioate (R02734, EC 3.5.1.18). Catalysed by succinyl-diaminopimelate desuccinylase: ESA_00778.
Step 8: LL-2,6-Diaminoheptanedioate <=> meso-2,6-Diaminoheptanedioate (R02735, EC 5.1.1.7). Catalysed by diaminopimelate epimerase: ESA_03749.
Step 9: meso-2,6-Diaminoheptanedioate => L-Lysine. meso-2,6-Diaminoheptanedioate <=> L-Lysine + CO2 (R00451, EC 4.1.1.20). Catalysed by diaminopimelate decarboxylase: ESA_00463.

Reaction sequence 3 (genes listed for only part of it):
Step 1: L-Aspartate => 4-Phospho-L-aspartate. Reaction R00480 (ESA_00067, ESA_03335, ESA_03821), as in step 1 of reaction sequence 2.
Step 2: 4-Phospho-L-aspartate => L-Aspartate 4-semialdehyde. Reaction R02291 (ESA_04308), as in step 2 of reaction sequence 2.
Step 3: L-Aspartate 4-semialdehyde => L-Homoserine. L-Homoserine + NAD+ <=> L-Aspartate 4-semialdehyde + NADH + H+ (R01773, EC 1.1.1.3). Catalysed by bifunctional aspartokinase / homoserine dehydrogenase 1: ESA_03335; bifunctional aspartokinase / homoserine dehydrogenase 2: ESA_03821. Alternatively: L-Homoserine + NADP+ <=> L-Aspartate 4-semialdehyde + NADPH + H+ (R01775, EC 1.1.1.3). Catalysed by bifunctional aspartokinase / homoserine dehydrogenase 1: ESA_03335; bifunctional aspartokinase / homoserine dehydrogenase 2: ESA_03821.
Step 4: L-Homoserine => O-Succinyl-L-homoserine. Succinyl-CoA + L-Homoserine <=> CoA + O-Succinyl-L-homoserine (R01777, EC 2.3.1.46). Catalysed by homoserine O-succinyltransferase/O-acetyltransferase: ESA_00052.
Step 5: O-Succinyl-L-homoserine => L-Cystathionine. O-Succinyl-L-homoserine + L-Cysteine <=> L-Cystathionine + Succinate (R03260, EC 2.5.1.48). Catalysed by cystathionine gamma-synthase: ESA_03822.
Step 6: From the product of step 3: L-Homoserine => O-Phospho-L-homoserine. ATP + L-Homoserine <=> ADP + O-Phospho-L-homoserine (R01771, EC 2.7.1.39). Catalysed by homoserine kinase: ESA_03334.
Step 7: O-Phospho-L-homoserine => L-Cystathionine. Reaction R13363. No gene is listed for this step.
Step 8: L-Cystathionine => L-Homocysteine. L-Cystathionine + H2O <=> L-Homocysteine + Ammonia + Pyruvate (R01286, EC 4.4.1.13). Catalysed by cysteine-S-conjugate beta-lyase: ESA_01364, ESA_01979.
Step 9: L-Homocysteine => L-Methionine. 5-Methyltetrahydrofolate + L-Homocysteine <=> Tetrahydrofolate + L-Methionine (R00946, EC 2.1.1.13). Catalysed by 5-methyltetrahydrofolate--homocysteine methyltransferase: ESA_00058. Alternatively: 5-Methyltetrahydropteroyltri-L-glutamate + L-Homocysteine <=> Tetrahydropteroyltri-L-glutamate + L-Methionine (R04405, EC 2.1.1.14). Catalysed by 5-methyltetrahydropteroyltriglutamate--homocysteine methyltransferase: ESA_03731.

Reaction sequence 4:
Step 1: 5-Phospho-alpha-D-ribose 1-diphosphate => 1-(5-Phospho-D-ribosyl)-ATP. 1-(5-Phospho-D-ribosyl)-ATP + Diphosphate <=> ATP + 5-Phospho-alpha-D-ribose 1-diphosphate (R01071, EC 2.4.2.17). Catalysed by ATP phosphoribosyltransferase: ESA_01198.
Step 2: 1-(5-Phospho-D-ribosyl)-ATP => Phosphoribosyl-AMP. 1-(5-Phospho-D-ribosyl)-ATP + H2O <=> Phosphoribosyl-AMP + Diphosphate (R04035, EC 3.6.1.31). Catalysed by phosphoribosyl-AMP cyclohydrolase / phosphoribosyl-ATP pyrophosphohydrolase: ESA_01191.
Step 3: Phosphoribosyl-AMP => 5-(5-Phospho-D-ribosylaminoformimino)-1-(5-phosphoribosyl)-imidazole-4-carboxamide. Phosphoribosyl-AMP + H2O <=> 5-(5-Phospho-D-ribosylaminoformimino)-1-(5-phosphoribosyl)-imidazole-4-carboxamide (R04037, EC 3.5.4.19). Catalysed by phosphoribosyl-AMP cyclohydrolase / phosphoribosyl-ATP pyrophosphohydrolase: ESA_01191.
Step 4: 5-(5-Phospho-D-ribosylaminoformimino)-1-(5-phosphoribosyl)-imidazole-4-carboxamide <=> N-(5'-Phospho-D-1'-ribulosylformimino)-5-amino-1-(5''-phospho-D-ribosyl)-4-imidazolecarboxamide (R04640, EC 5.3.1.16). Catalysed by phosphoribosylformimino-5-aminoimidazole carboxamide ribotide isomerase: ESA_01193.
Step 5: N-(5'-Phospho-D-1'-ribulosylformimino)-5-amino-1-(5''-phospho-D-ribosyl)-4-imidazolecarboxamide => D-erythro-1-(Imidazol-4-yl)glycerol 3-phosphate. N-(5'-Phospho-D-1'-ribulosylformimino)-5-amino-1-(5''-phospho-D-ribosyl)-4-imidazolecarboxamide + L-Glutamine <=> D-erythro-1-(Imidazol-4-yl)glycerol 3-phosphate + 1-(5'-Phosphoribosyl)-5-amino-4-imidazolecarboxamide + L-Glutamate (R04558, EC 4.3.2.10). Catalysed by imidazole glycerol-phosphate synthase subunit HisF: ESA_01192; imidazole glycerol-phosphate synthase subunit HisH: ESA_01194.
Step 6: D-erythro-1-(Imidazol-4-yl)glycerol 3-phosphate => 3-(Imidazol-4-yl)-2-oxopropyl phosphate. D-erythro-1-(Imidazol-4-yl)glycerol 3-phosphate <=> 3-(Imidazol-4-yl)-2-oxopropyl phosphate + H2O (R03457, EC 4.2.1.19). Catalysed by imidazoleglycerol-phosphate dehydratase / histidinol-phosphatase: ESA_01195.
Step 7: 3-(Imidazol-4-yl)-2-oxopropyl phosphate => L-Histidinol phosphate. L-Histidinol phosphate + 2-Oxoglutarate <=> 3-(Imidazol-4-yl)-2-oxopropyl phosphate + L-Glutamate (R03243, EC 2.6.1.9). Catalysed by histidinol-phosphate aminotransferase: ESA_01196.
Step 8: L-Histidinol phosphate => L-Histidinol. L-Histidinol phosphate + H2O <=> L-Histidinol + Orthophosphate (R03013, EC 3.1.3.15). Catalysed by imidazoleglycerol-phosphate dehydratase / histidinol-phosphatase: ESA_01195.
Step 9: L-Histidinol => L-Histidinal. L-Histidinol + NAD+ <=> L-Histidinal + NADH + H+ (R03012, EC 1.1.1.23). Catalysed by histidinol dehydrogenase: ESA_01197.
Step 10: L-Histidinal => L-Histidine. L-Histidinal + H2O + NAD+ <=> L-Histidine + NADH + H+ (R01163, EC 1.1.1.23). Catalysed by histidinol dehydrogenase: ESA_01197.

Reaction sequence 5:
Step 1: Phosphoenolpyruvate + D-Erythrose 4-phosphate => 2-Dehydro-3-deoxy-D-arabino-heptonate 7-phosphate. Phosphoenolpyruvate + D-Erythrose 4-phosphate + H2O <=> 2-Dehydro-3-deoxy-D-arabino-heptonate 7-phosphate + Orthophosphate (R01826, EC 2.5.1.54). Catalysed by 3-deoxy-7-phosphoheptulonate synthase: ESA_00653, ESA_02104, ESA_02591.
Step 2: 2-Dehydro-3-deoxy-D-arabino-heptonate 7-phosphate => 3-Dehydroquinate. 2-Dehydro-3-deoxy-D-arabino-heptonate 7-phosphate <=> 3-Dehydroquinate + Orthophosphate (R03083, EC 4.2.3.4). Catalysed by 3-dehydroquinate synthase: ESA_04352.
Step 3: 3-Dehydroquinate => 3-Dehydroshikimate. 3-Dehydroquinate <=> 3-Dehydroshikimate + H2O (R03084, EC 4.2.1.10). Catalysed by 3-dehydroquinate dehydratase II: ESA_03643.
Step 4: 3-Dehydroshikimate => Shikimate. Shikimate + NADP+ <=> 3-Dehydroshikimate + NADPH + H+ (R02413, EC 1.1.1.25). Catalysed by shikimate dehydrogenase: ESA_00044.
Step 5: Shikimate => Shikimate 3-phosphate. ATP + Shikimate <=> ADP + Shikimate 3-phosphate (R02412, EC 2.7.1.71). Catalysed by shikimate kinase: ESA_02914, ESA_04351.
Step 6: Shikimate 3-phosphate => 5-O-(1-Carboxyvinyl)-3-phosphoshikimate. Phosphoenolpyruvate + Shikimate 3-phosphate <=> Orthophosphate + 5-O-(1-Carboxyvinyl)-3-phosphoshikimate (R03460, EC 2.5.1.19). Catalysed by 3-phosphoshikimate 1-carboxyvinyltransferase: ESA_02436.
Step 7: 5-O-(1-Carboxyvinyl)-3-phosphoshikimate => Chorismate. 5-O-(1-Carboxyvinyl)-3-phosphoshikimate <=> Chorismate + Orthophosphate (R01714, EC 4.2.3.5). Catalysed by chorismate synthase: ESA_00886.

Reaction sequence 6:
Step 1: Chorismate => Anthranilate. Chorismate + Ammonia <=> Anthranilate + Pyruvate + H2O (R00985, EC 4.1.3.27). Catalysed by anthranilate synthase component I: ESA_01562; anthranilate synthase/phosphoribosyltransferase: ESA_01561. Alternatively: Chorismate + L-Glutamine <=> Anthranilate + Pyruvate + L-Glutamate (R00986, EC 4.1.3.27). Catalysed by anthranilate synthase component I: ESA_01562; anthranilate synthase/phosphoribosyltransferase: ESA_01561.
Step 2: Anthranilate => N-(5-Phospho-D-ribosyl)anthranilate. N-(5-Phospho-D-ribosyl)anthranilate + Diphosphate <=> Anthranilate + 5-Phospho-alpha-D-ribose 1-diphosphate (R01073, EC 2.4.2.18). Catalysed by anthranilate synthase/phosphoribosyltransferase: ESA_01561.
Step 3: N-(5-Phospho-D-ribosyl)anthranilate <=> 1-(2-Carboxyphenylamino)-1-deoxy-D-ribulose 5-phosphate (R03509, EC 5.3.1.24). Catalysed by indole-3-glycerol phosphate synthase / phosphoribosylanthranilate isomerase: ESA_01560.
Step 4: 1-(2-Carboxyphenylamino)-1-deoxy-D-ribulose 5-phosphate => Indoleglycerol phosphate. 1-(2-Carboxyphenylamino)-1-deoxy-D-ribulose 5-phosphate <=> Indoleglycerol phosphate + CO2 + H2O (R03508, EC 4.1.1.48). Catalysed by indole-3-glycerol phosphate synthase / phosphoribosylanthranilate isomerase: ESA_01560.
Step 5: Indoleglycerol phosphate => L-Tryptophan. L-Serine + Indoleglycerol phosphate <=> L-Tryptophan + D-Glyceraldehyde 3-phosphate + H2O (R02722, EC 4.2.1.20). Catalysed by tryptophan synthase alpha chain: ESA_01558; tryptophan synthase beta chain: ESA_01559.

Reaction sequence 7:
Step 1: Glycerone phosphate <=> D-Glyceraldehyde 3-phosphate. D-Glyceraldehyde 3-phosphate <=> Glycerone phosphate (R01015, EC 5.3.1.1). Catalysed by triosephosphate isomerase (TIM): ESA_03885.
Step 2: D-Glyceraldehyde 3-phosphate <=> 3-Phospho-D-glyceroyl phosphate. D-Glyceraldehyde 3-phosphate + Orthophosphate + NAD+ <=> 3-Phospho-D-glyceroyl phosphate + NADH + H+ (R01061, EC 1.2.1.12). Catalysed by glyceraldehyde 3-phosphate dehydrogenase (phosphorylating): ESA_02170, ESA_02983.
Step 3: 3-Phospho-D-glyceroyl phosphate <=> 3-Phospho-D-glycerate. ATP + 3-Phospho-D-glycerate <=> ADP + 3-Phospho-D-glyceroyl phosphate (R01512, EC 2.7.2.3). Catalysed by phosphoglycerate kinase: ESA_00409.
Step 4: 3-Phospho-D-glycerate <=> 2-Phospho-D-glycerate. 2-Phospho-D-glycerate <=> 3-Phospho-D-glycerate (R01518, EC 5.4.2.11, 5.4.2.12). Catalysed by 2,3-bisphosphoglycerate-dependent phosphoglycerate mutase: ESA_02590; 2,3-bisphosphoglycerate-independent phosphoglycerate mutase: ESA_04115; 2,3-bisphosphoglycerate-dependent phosphoglycerate mutase: ESA_03343.
Step 5: 2-Phospho-D-glycerate <=> Phosphoenolpyruvate. 2-Phospho-D-glycerate <=> Phosphoenolpyruvate + H2O (R00658, EC 4.2.1.11). Catalysed by enolase 1/2/3: ESA_00523.
Step 6: Phosphoenolpyruvate => Pyruvate. ATP + Pyruvate <=> ADP + Phosphoenolpyruvate (R00200, EC 2.7.1.40). Catalysed by pyruvate kinase: ESA_01387, ESA_02086.

Reaction sequence 8:
Step 1: L-Glutamate => N-Acetyl-L-glutamate. Acetyl-CoA + L-Glutamate <=> CoA + N-Acetyl-L-glutamate (R00259, EC 2.3.1.1). Catalysed by amino-acid N-acetyltransferase: ESA_00491.
Step 2: N-Acetyl-L-glutamate => N-Acetyl-L-glutamate 5-phosphate. ATP + N-Acetyl-L-glutamate <=> ADP + N-Acetyl-L-glutamate 5-phosphate (R02649, EC 2.7.2.8). Catalysed by acetylglutamate kinase: ESA_03808.
Step 3: N-Acetyl-L-glutamate 5-phosphate => N-Acetyl-L-glutamate 5-semialdehyde. N-Acetyl-L-glutamate 5-semialdehyde + Orthophosphate + NADP+ <=> N-Acetyl-L-glutamate 5-phosphate + NADPH + H+ (R03443, EC 1.2.1.38). Catalysed by N-acetyl-gamma-glutamyl-phosphate reductase: ESA_03809.
Step 4: N-Acetyl-L-glutamate 5-semialdehyde => N-Acetylornithine. N-Acetylornithine + 2-Oxoglutarate <=> N-Acetyl-L-glutamate 5-semialdehyde + L-Glutamate (R02283, EC 2.6.1.11). Catalysed by acetylornithine/N-succinyldiaminopimelate aminotransferase: ESA_04374.
Step 5: N-Acetylornithine => L-Ornithine. N-Acetylornithine + H2O <=> Acetate + L-Ornithine (R00669, EC 3.5.1.16). Catalysed by acetylornithine deacetylase: ESA_03810.

Reaction sequence 9:
Step 1: D-Fructose 6-phosphate + D-Glyceraldehyde 3-phosphate <=> D-Erythrose 4-phosphate + D-Xylulose 5-phosphate (R01067, EC 2.2.1.1). Catalysed by transketolase: ESA_00406, ESA_00788.
Step 2: D-Erythrose 4-phosphate + D-Fructose 6-phosphate <=> Sedoheptulose 7-phosphate + D-Glyceraldehyde 3-phosphate. Sedoheptulose 7-phosphate + D-Glyceraldehyde 3-phosphate <=> D-Erythrose 4-phosphate + D-Fructose 6-phosphate (R08575, EC 2.2.1.2). Catalysed by transaldolase: ESA_00789, ESA_03330.
Step 3: Sedoheptulose 7-phosphate + D-Glyceraldehyde 3-phosphate <=> D-Ribose 5-phosphate + D-Xylulose 5-phosphate (R01641, EC 2.2.1.1). Catalysed by transketolase: ESA_00406, ESA_00788.
Step 4: D-Xylulose 5-phosphate <=> D-Ribulose 5-phosphate. D-Ribulose 5-phosphate <=> D-Xylulose 5-phosphate (R01529, EC 5.1.3.1). Catalysed by ribulose-phosphate 3-epimerase: ESA_04356.
Step 5: D-Ribulose 5-phosphate <=> D-Ribose 5-phosphate. D-Ribose 5-phosphate <=> D-Ribulose 5-phosphate (R01056, EC 5.3.1.6). Catalysed by ribose 5-phosphate isomerase A: ESA_00415.

Reaction sequence 10:
Step 1: 3-Phospho-D-glycerate <=> 3-Phosphonooxypyruvate. 3-Phospho-D-glycerate + NAD+ <=> 3-Phosphonooxypyruvate + NADH + H+ (R01513, EC 1.1.1.95). Catalysed by D-3-phosphoglycerate dehydrogenase / 2-oxoglutarate reductase: ESA_00416.
Step 2: 3-Phosphonooxypyruvate <=> O-Phospho-L-serine. O-Phospho-L-serine + 2-Oxoglutarate <=> 3-Phosphonooxypyruvate + L-Glutamate (R04173, EC 2.6.1.52). Catalysed by phosphoserine aminotransferase: ESA_02437.
Step 3: O-Phospho-L-serine => L-Serine. O-Phospho-L-serine + H2O <=> L-Serine + Orthophosphate (R00582, EC 3.1.3.3). Catalysed by phosphoserine phosphatase: ESA_03364.

Reaction sequence 11:
Step 1: Chorismate <=> Prephenate (R01715, EC 5.4.99.5). Catalysed by chorismate mutase / prephenate dehydratase: ESA_00656; chorismate mutase / prephenate dehydrogenase: ESA_00654.
Step 2: Prephenate => Phenylpyruvate. Prephenate <=> Phenylpyruvate + H2O + CO2 (R01373, EC 4.2.1.51). Catalysed by chorismate mutase / prephenate dehydratase: ESA_00656.
Step 3: Phenylpyruvate => L-Phenylalanine. L-Phenylalanine + 2-Oxoglutarate <=> Phenylpyruvate + L-Glutamate (R00694, EC 2.6.1.1, 2.6.1.57, 2.6.1.9). Catalysed by aspartate aminotransferase: ESA_02414; histidinol-phosphate aminotransferase: ESA_01196; aromatic-amino-acid transaminase: ESA_00101.

Reaction sequence 12:
Step 1: Chorismate => Prephenate. Reaction R01715 (ESA_00656, ESA_00654), as in step 1 of reaction sequence 11.
Step 2: Prephenate => 3-(4-Hydroxyphenyl)pyruvate. Prephenate + NAD+ <=> 3-(4-Hydroxyphenyl)pyruvate + CO2 + NADH + H+ (R01728, EC 1.3.1.12). Catalysed by chorismate mutase / prephenate dehydrogenase: ESA_00654.
Step 3: 3-(4-Hydroxyphenyl)pyruvate => L-Tyrosine. L-Tyrosine + 2-Oxoglutarate <=> 3-(4-Hydroxyphenyl)pyruvate + L-Glutamate (R00734, EC 2.6.1.1, 2.6.1.57, 2.6.1.9). Catalysed by aspartate aminotransferase: ESA_02414; histidinol-phosphate aminotransferase: ESA_01196; aromatic-amino-acid transaminase: ESA_00101.

Reaction sequence 13:
Step 1: Oxaloacetate + Acetyl-CoA => Citrate. Citrate + CoA <=> Acetyl-CoA + H2O + Oxaloacetate (R00351, EC 2.3.3.1). Catalysed by citrate synthase: ESA_02627.
Step 2: Citrate => Isocitrate. Citrate <=> cis-Aconitate + H2O (R01325, EC 4.2.1.3). Catalysed by aconitate hydratase: ESA_01574; aconitate hydratase 2 / 2-methylisocitrate dehydratase: ESA_03216. Then: Isocitrate <=> cis-Aconitate + H2O (R01900, EC 4.2.1.3). Catalysed by aconitate hydratase: ESA_01574; aconitate hydratase 2 / 2-methylisocitrate dehydratase: ESA_03216. Alternatively: Citrate <=> Isocitrate (R01324, EC 4.2.1.3). Catalysed by aconitate hydratase: ESA_01574; aconitate hydratase 2 / 2-methylisocitrate dehydratase: ESA_03216.
Step 3: Isocitrate => 2-Oxoglutarate. Isocitrate + NADP+ <=> Oxalosuccinate + NADPH + H+ (R01899, EC 1.1.1.42). Catalysed by isocitrate dehydrogenase: ESA_02209. Then: Oxalosuccinate <=> 2-Oxoglutarate + CO2 (R00268, EC 1.1.1.42). Catalysed by isocitrate dehydrogenase: ESA_02209. Alternatively: Isocitrate + NADP+ <=> 2-Oxoglutarate + CO2 + NADPH + H+ (R00267, EC 1.1.1.42). Catalysed by isocitrate dehydrogenase: ESA_02209.

Reaction sequence 14:
Step 1: L-Glutamate => L-Glutamyl 5-phosphate. ATP + L-Glutamate <=> ADP + L-Glutamyl 5-phosphate (R00239, EC 2.7.2.11). Catalysed by glutamate 5-kinase: ESA_03110.
Step 2: L-Glutamyl 5-phosphate => L-Glutamate 5-semialdehyde. L-Glutamate 5-semialdehyde + Orthophosphate + NADP+ <=> L-Glutamyl 5-phosphate + NADPH + H+ (R03313, EC 1.2.1.41). Catalysed by glutamate-5-semialdehyde dehydrogenase: ESA_03109.
Step 3: L-Glutamate 5-semialdehyde => (S)-1-Pyrroline-5-carboxylate. L-Glutamate 5-semialdehyde <=> (S)-1-Pyrroline-5-carboxylate + H2O (R03314). Non-enzymatic.
Step 4: (S)-1-Pyrroline-5-carboxylate => L-Proline. L-Proline + NADP+ <=> (S)-1-Pyrroline-5-carboxylate + NADPH + H+ (R01251, EC 1.5.1.2). Catalysed by pyrroline-5-carboxylate reductase: ESA_02919.

Reaction sequence 15:
Step 1: Carbamoyl phosphate + L-Ornithine => L-Citrulline. Carbamoyl phosphate + L-Ornithine <=> Orthophosphate + L-Citrulline (R01398, EC 2.1.3.3). Catalysed by ornithine carbamoyltransferase: ESA_03453, ESA_03472, ESA_03477.
Step 2: L-Citrulline + L-Aspartate => N-(L-Arginino)succinate. ATP + L-Citrulline + L-Aspartate <=> AMP + Diphosphate + N-(L-Arginino)succinate (R01954, EC 6.3.4.5). Catalysed by argininosuccinate synthase: ESA_03807.
Step 3: N-(L-Arginino)succinate => L-Arginine + Fumarate. N-(L-Arginino)succinate <=> Fumarate + L-Arginine (R01086, EC 4.3.2.1). Catalysed by argininosuccinate lyase: ESA_03806.

Reaction sequence 16:
Step 1: L-Serine => O-Acetyl-L-serine. L-Serine + Acetyl-CoA <=> O-Acetyl-L-serine + CoA (R00586, EC 2.3.1.30). Catalysed by serine O-acetyltransferase: ESA_04120.
Step 2: O-Acetyl-L-serine + Hydrogen sulfide => L-Cysteine. O-Acetyl-L-serine + Hydrogen sulfide <=> L-Cysteine + Acetate (R00897, EC 2.5.1.47). Catalysed by cysteine synthase: ESA_00831, ESA_02848.

Reaction sequence 17:
Step 1: L-Serine + L-Homocysteine => L-Cystathionine. L-Serine + L-Homocysteine <=> L-Cystathionine + H2O (R01290, EC 4.2.1.22). Catalysed by cystathionine beta-synthase: ESA_02767.
Step 2: L-Cystathionine => L-Cysteine. L-Cystathionine + H2O <=> L-Cysteine + Ammonia + 2-Oxobutanoate (R01001, EC 4.4.1.1). Catalysed by cystathionine gamma-lyase: ESA_02766.

Reaction sequence 18 (genes listed for only part of it):
Step 1: L-Methionine => S-Adenosyl-L-methionine. Orthophosphate + Diphosphate + S-Adenosyl-L-methionine <=> ATP + L-Methionine + H2O (R00177, EC 2.5.1.6). Catalysed by S-adenosylmethionine synthetase: ESA_00400.
Step 2: S-Adenosyl-L-methionine => S-Adenosyl-L-homocysteine. Reaction R10404. No gene is listed for this step.
Step 3: S-Adenosyl-L-homocysteine => S-Ribosyl-L-homocysteine. S-Adenosyl-L-homocysteine + H2O <=> S-Ribosyl-L-homocysteine + Adenine (R00194, EC 3.2.2.9). Catalysed by adenosylhomocysteine nucleosidase: ESA_03181.
Step 4: S-Ribosyl-L-homocysteine => L-Homocysteine. S-Ribosyl-L-homocysteine <=> (S)-4,5-Dihydroxypentane-2,3-dione + L-Homocysteine (R01291, EC 4.4.1.21). Catalysed by S-ribosylhomocysteine lyase: ESA_00581.
Step 5: L-Homocysteine => L-Cystathionine. Reaction R10305. No gene is listed for this step.
Step 6: L-Cystathionine => L-Cysteine. Reaction R01001 (ESA_02766), as in step 2 of reaction sequence 17.

Reaction sequence 19 (genes listed for only part of it):
Step 1: Pyruvate => (R)-2-Methylmalate. Reaction R07399. No gene is listed for this step.
Step 2: (R)-2-Methylmalate => 2-Methylmaleate. (R)-2-Methylmalate <=> 2-Methylmaleate + H2O (R03896, EC 4.2.1.35). Catalysed by 3-isopropylmalate/(R)-2-methylmalate dehydratase large subunit: ESA_03266; 3-isopropylmalate/(R)-2-methylmalate dehydratase small subunit: ESA_03267.
Step 3: 2-Methylmaleate => D-erythro-3-Methylmalate. 2-Methylmaleate + H2O <=> D-erythro-3-Methylmalate (R03898, EC 4.2.1.35). Catalysed by 3-isopropylmalate/(R)-2-methylmalate dehydratase large subunit: ESA_03266; 3-isopropylmalate/(R)-2-methylmalate dehydratase small subunit: ESA_03267.
Step 4: D-erythro-3-Methylmalate => 2-Oxobutanoate. 2-Oxobutanoate + CO2 + NADH + H+ <=> D-erythro-3-Methylmalate + NAD+ (R00994, EC 1.1.1.85). Catalysed by 3-isopropylmalate dehydrogenase: ESA_03265.

Reaction sequence 20 (genes listed for only part of it):
Step 1: D-Ribulose 5-phosphate + Formaldehyde <=> D-arabino-Hex-3-ulose 6-phosphate. Reaction R05338. No gene is listed for this step.
Step 2: D-arabino-Hex-3-ulose 6-phosphate <=> D-Fructose 6-phosphate. Reaction R05339. No gene is listed for this step.
Step 3: D-Fructose 6-phosphate <=> D-Fructose 1,6-bisphosphate. ATP + D-Fructose 6-phosphate <=> ADP + D-Fructose 1,6-bisphosphate (R00756, EC 2.7.1.11). Catalysed by 6-phosphofructokinase 1: ESA_04127; 6-phosphofructokinase 2: ESA_02134.
Step 4: D-Fructose 1,6-bisphosphate <=> D-Glyceraldehyde 3-phosphate. D-Fructose 1,6-bisphosphate <=> Glycerone phosphate + D-Glyceraldehyde 3-phosphate (R01068, EC 4.1.2.13). Catalysed by fructose-bisphosphate aldolase, class II: ESA_00410; fructose-bisphosphate aldolase, class I: ESA_01135.

Further reactions:
- N-Acetyl-L-citrulline => L-Citrulline. N-Acetyl-L-citrulline + H2O <=> Acetate + L-Citrulline (R09107, EC 3.5.1.16). Catalysed by acetylornithine deacetylase: ESA_03810.
- L-Threonine => 2-Oxobutanoate. L-Threonine <=> 2-Oxobutanoate + Ammonia (R00996, EC 4.3.1.19). Catalysed by threonine dehydratase: ESA_03784.
- O-Phospho-L-homoserine => L-Threonine. O-Phospho-L-homoserine + H2O <=> L-Threonine + Orthophosphate (R01466, EC 4.2.3.1). Catalysed by threonine synthase: ESA_03333.
- Prephenate => L-Arogenate. Oxaloacetate + L-Arogenate <=> L-Aspartate + Prephenate (R01731, EC 2.6.1.57). Catalysed by aromatic-amino-acid transaminase: ESA_00101.
- L-Arogenate => L-Phenylalanine. L-Arogenate <=> L-Phenylalanine + H2O + CO2 (R00691, EC 4.2.1.51). Catalysed by chorismate mutase / prephenate dehydratase: ESA_00656.
- D-Ribose 5-phosphate => 5-Phospho-alpha-D-ribose 1-diphosphate. ATP + D-Ribose 5-phosphate <=> AMP + 5-Phospho-alpha-D-ribose 1-diphosphate (R01049, EC 2.7.6.1). Catalysed by ribose-phosphate pyrophosphokinase: ESA_01494, ESA_04383.
- 3-Methyl-2-oxobutanoic acid => alpha-Isopropylmalate. alpha-Isopropylmalate + CoA <=> Acetyl-CoA + 3-Methyl-2-oxobutanoic acid + H2O (R01213, EC 2.3.3.13). Catalysed by 2-isopropylmalate synthase: ESA_03264.
- alpha-Isopropylmalate => (2R,3S)-3-Isopropylmalate. (2R,3S)-3-Isopropylmalate <=> alpha-Isopropylmalate (R10170, EC 4.2.1.33). Catalysed by 3-isopropylmalate/(R)-2-methylmalate dehydratase large subunit: ESA_03266; 3-isopropylmalate/(R)-2-methylmalate dehydratase small subunit: ESA_03267.
- (2R,3S)-3-Isopropylmalate => 4-Methyl-2-oxopentanoate. (2R,3S)-3-Isopropylmalate + NAD+ <=> 4-Methyl-2-oxopentanoate + CO2 + NADH + H+ (R10052, EC 1.1.1.85). Catalysed by 3-isopropylmalate dehydrogenase: ESA_03265.
- L-Aspartate <=> Oxaloacetate. L-Aspartate + 2-Oxoglutarate <=> Oxaloacetate + L-Glutamate (R00355, EC 2.6.1.1). Catalysed by aspartate aminotransferase: ESA_02414.
- L-Aspartate => L-Asparagine. ATP + L-Aspartate + Ammonia <=> AMP + Diphosphate + L-Asparagine (R00483, EC 6.3.1.1). Catalysed by aspartate--ammonia ligase: ESA_04018.
- L-Aspartate => L-Asparagine. ATP + L-Aspartate + L-Glutamine + H2O <=> AMP + Diphosphate + L-Asparagine + L-Glutamate (R00578, EC 6.3.5.4). Catalysed by asparagine synthase (glutamine-hydrolysing): ESA_02665.
- L-Glutamate => L-Glutamine. ATP + L-Glutamate + Ammonia <=> ADP + Orthophosphate + L-Glutamine (R00253, EC 6.3.1.2). Catalysed by glutamine synthetase: ESA_04048.
- L-Glutamine => L-Glutamate. 2 L-Glutamate + NADP+ <=> L-Glutamine + 2-Oxoglutarate + NADPH + H+ (R00114, EC 1.4.1.13). Catalysed by glutamate synthase (NADPH) large chain: ESA_03606; glutamate synthase (NADPH) small chain: ESA_03607.
- L-Threonine <=> Glycine. L-Threonine <=> Glycine + Acetaldehyde (R00751, EC 4.1.2.48). Catalysed by threonine aldolase: ESA_02467.
- Glycine <=> L-Serine. 5,10-Methylenetetrahydrofolate + Glycine + H2O <=> Tetrahydrofolate + L-Serine (R00945, EC 2.1.2.1). Catalysed by glycine hydroxymethyltransferase: ESA_00711.
- L-Serine => Pyruvate. L-Serine <=> Pyruvate + Ammonia (R00220, EC 4.3.1.17, 4.3.1.19). Catalysed by L-serine dehydratase: ESA_00507, ESA_01439; threonine dehydratase: ESA_03784.
- 2-Oxoglutarate <=> L-Glutamate. L-Alanine + 2-Oxoglutarate <=> Pyruvate + L-Glutamate (R00258, EC 2.6.1.2). Catalysed by alanine-synthesizing transaminase: ESA_00929.
- (S)-1-Pyrroline-5-carboxylate => L-Proline. L-Proline + NAD+ <=> (S)-1-Pyrroline-5-carboxylate + NADH + H+ (R01248, EC 1.5.1.2). Catalysed by pyrroline-5-carboxylate reductase: ESA_02919.
- O-Phospho-L-serine => L-Cysteine. O-Phospho-L-serine + Hydrogen sulfide <=> L-Cysteine + Orthophosphate (R07274, EC 2.5.1.47). Catalysed by cysteine synthase: ESA_00831, ESA_02848.
- O-Acetyl-L-serine => S-Sulfo-L-cysteine. O-Acetyl-L-serine + Thiosulfate <=> S-Sulfo-L-cysteine + Acetate (R03132, EC 2.5.1.144). Catalysed by S-sulfo-L-cysteine synthase (O-acetyl-L-serine-dependent): ESA_00826.
- L-Histidinol => L-Histidine. L-Histidinol + 2 NAD+ + H2O <=> L-Histidine + 2 NADH + 2 H+ (R01158, EC 1.1.1.23). Catalysed by histidinol dehydrogenase: ESA_01197.
- L-Leucine <=> 4-Methyl-2-oxopentanoate. L-Leucine + 2-Oxoglutarate <=> 4-Methyl-2-oxopentanoate + L-Glutamate (R01090, EC 2.6.1.42). Catalysed by branched-chain amino acid aminotransferase: ESA_03786.

The pathway described above: Biosynthesis of amino acids - Cronobacter sakazakii ATCC BAA-894
KEGG pathway esa01230
Class: Pathway map

Modules complete in this genome:
- Valine/isoleucine biosynthesis, pyruvate => valine / 2-oxobutanoate => isoleucine (M00019)
- Serine biosynthesis, glycerate-3P => serine (M00020)
- Cysteine biosynthesis, serine => cysteine (M00021)
- Shikimate pathway, phosphoenolpyruvate + erythrose-4P => chorismate (M00022)
- Tryptophan biosynthesis, chorismate => tryptophan (M00023)
- Phenylalanine biosynthesis, chorismate => phenylpyruvate => phenylalanine (M00024)
- Tyrosine biosynthesis, chorismate => HPP => tyrosine (M00025)
- Histidine biosynthesis, PRPP => histidine (M00026)
- Ornithine biosynthesis, glutamate => ornithine (M00028)
- Cysteine biosynthesis, homocysteine + serine => cysteine (M00338)
- Citrate cycle, first carbon oxidation, oxaloacetate => 2-oxoglutarate (M00010)
- Glycolysis, core module involving three-carbon compounds (M00002)
- PRPP biosynthesis, ribose-5P => PRPP (M00005)
- Pentose phosphate pathway, non-oxidative phase, fructose-6P => ribose-5P (M00007)
- Proline biosynthesis, glutamate => proline (M00015)
- Lysine biosynthesis, succinyl-DAP pathway, aspartate => lysine (M00016)
- Methionine biosynthesis, aspartate => homoserine => methionine (M00017)
- Threonine biosynthesis, aspartate => homoserine => threonine (M00018)
- Isoleucine biosynthesis, threonine => 2-oxobutanoate => isoleucine (M00570)
- Leucine biosynthesis, 2-oxoisovalerate => 2-oxoisocaproate (M00432)
- Arginine biosynthesis, ornithine => arginine (M00844)
